Histidine metabolism in Escherichia coli 2865200
Subsystem of AGORA2 Escherichia coli 2865200, a genome-scale metabolic model of Escherichia coli 2865200, version 2.01. It holds 16 reactions and 18 genes.

1. ATP phosphoribosyltransferase, EC 2.4.2.17
   ATP + 5-Phospho-alpha-D-ribose 1-diphosphate => Diphosphate + 1-(5-Phosphoribosyl)-ATP  (cytosol)
   Genes: 1116026.3.2234_1.peg
   MetaNetX MNXR68424

2. phosphoribosyl-ATP pyrophosphatase, EC 3.6.1.31
   H2O + 1-(5-Phosphoribosyl)-ATP => H+ + Diphosphate + 1-(5-Phosphoribosyl)-AMP  (cytosol)
   Genes: 1116026.3.2241_5_4.peg
   MetaNetX MNXR4426

3. phosphoribosyl-AMP cyclohydrolase, EC 3.5.4.19
   H2O + 1-(5-Phosphoribosyl)-AMP => 1-(5-Phosphoribosyl)-5-[(5-phosphoribosylamino)methylideneamino]imidazole-4-carboxamide  (cytosol)
   Genes: 1116026.3.2241_5_4.peg
   MetaNetX MNXR4424

4. 1-(5-phosphoribosyl)-5-[(5-phosphoribosylamino)methylideneamino)imidazole-4-carboxamide isomerase, EC 5.3.1.16
   1-(5-Phosphoribosyl)-5-[(5-phosphoribosylamino)methylideneamino]imidazole-4-carboxamide <=> 5-[(5-phospho-1-deoxyribulos-1-ylamino)methylideneamino]-1-(5-phosphoribosyl)imidazole-4-carboxamide  (cytosol)
   Genes: 1116026.3.2239_6.peg
   MetaNetX MNXR4439

5. Imidazole-glycerol-3-phosphate synthase, EC 2.4.2.-
   L-glutamine + 5-[(5-phospho-1-deoxyribulos-1-ylamino)methylideneamino]-1-(5-phosphoribosyl)imidazole-4-carboxamide => 5-Amino-1-(5-Phospho-D-ribosyl)imidazole-4-carboxamide + D-erythro-1-(Imidazol-4-yl)glycerol 3-phosphate + L-glutamate + H+  (cytosol)
   Genes: 1116026.3.2238_7.peg
   MetaNetX MNXR31741

6. imidazoleglycerol-phosphate dehydratase, EC 4.2.1.19
   D-erythro-1-(Imidazol-4-yl)glycerol 3-phosphate => H2O + 3-(Imidazol-4-yl)-2-oxopropyl phosphate  (cytosol)
   Genes: 1116026.3.2237_11_8.peg
   MetaNetX MNXR3090

7. Histidinol-phosphate aminotransferase (EC 2.6.1.9)
   2-Oxoglutarate + L-Histidinol phosphate <=> L-glutamate + 3-(Imidazol-4-yl)-2-oxopropyl phosphate  (cytosol)
   Genes: 1116026.3.2236_9.peg
   MetaNetX MNXR31722

8. formimidoylglutamase, EC 3.5.3.8
   N-Formimidoyl-L-glutamate + H2O + H+ => Formamide + L-glutamate  (cytosol)
   Genes: EC2865200_RS04440
   MetaNetX MNXR33152

9. histidinol-phosphatase, EC 3.1.3.15
   H2O + L-Histidinol phosphate => L-Histidinol + phosphate  (cytosol)
   Genes: 1116026.3.2237_11_8.peg
   MetaNetX MNXR2969

10. histidinol dehydrogenase, EC 1.1.1.23
   H2O + L-Histidinol + 2 NAD+ => 3 H+ + L-histidine + 2 NADH  (cytosol)
   Genes: 1116026.3.2235_15.peg
   MetaNetX MNXR2968

11. Histidine Decarboxylase, EC 4.1.1.22, 4.1.1.28
   H+ + L-histidine => CO2 + Histamine  (cytosol)
   Genes: WP_001480897.1 or EC2865200_RS04640
   Rhea 20843; KEGG R01167; MetaNetX MNXR100581

12. L-histidinol:NAD+ oxidoreductase
   L-Histidinol + NAD+ <=> H+ + L-Histidinal + NADH  (cytosol)
   Genes: (WP_001514311.1 or EC2865200_RS14265) or (EC2865200_RS14265 or WP_001514311.1)
   MetaNetX MNXR58251

13. L-histidinal:NAD+ oxidoreductase
   H2O + L-Histidinal + NAD+ => 2 H+ + L-histidine + NADH  (cytosol)
   Genes: (EC2865200_RS14265 or WP_001514311.1) or (WP_001514311.1 or EC2865200_RS14265)
   MetaNetX MNXR59227

14. Imidazole Acetaldeyde Dehydrogenase, EC 1.2.1.3
   H2O + imidazole-4-acetaldehyde + NAD+ => 2 H+ + imidazol-4-ylacetate + NADH  (cytosol)
   Genes: WP_000183978.1 or WP_000153502.1 or WP_000115957.1 or WP_001075711.1
   Rhea 31062; KEGG R04065; MetaNetX MNXR95745

15. iad[c] amidohydrolase, EC 3.5.1.4
   H2O + Indole-3-acetamide => indole-3-acetate + Ammonium  (cytosol)
   Genes: EC2865200_RS23395
   MetaNetX MNXR81679

16. N-Formyl-L-aspartate amidohydrolase
   H2O + N-Formyl-L-aspartate <=> L-aspartate + Formate  (cytosol)
   Genes: EC2865200_RS15440